One subsystem of iEC042_1314 (pascalaldo/bigg_models_data), a genome-scale metabolic model of an organism or community that the file does not name: 41 reactions and 40 genes.
The model file names no subsystems; reactions are grouped by the subsystem or pathway that their identifiers have in BiGG, VMH, KEGG or MetaCyc, so a group may be only a fragment of its pathway.

1. acetylornithine deacetylase, EC 3.5.1.14, 3.5.1.16
   N2-Acetyl-L-ornithine + H2O -> Acetate + Ornithine  (cytosol)
   Genes: EC042_4332

2. ornithine carbamoyltransferase, EC 2.1.3.3
   Carbamoyl phosphate + Ornithine <-> L-Citrulline + H+ + Phosphate  (cytosol)
   Genes: EC042_4729

3. argininosuccinate synthase, EC 6.3.4.5
   L-Aspartate + ATP + L-Citrulline -> AMP + N(omega)-(L-Arginino)succinate + H+ + Diphosphate  (cytosol)
   Genes: EC042_3463

4. argininosuccinate lyase, EC 4.3.2.1
   N(omega)-(L-Arginino)succinate <-> L-Arginine + Fumarate  (cytosol)
   Genes: EC042_4335

5. arginine decarboxylase, EC 4.1.1.19
   L-Arginine + H+ -> Agmatine + CO2  (cytosol)
   Genes: EC042_4483

6. agmatinase, EC 3.5.3.11
   Agmatine + H2O -> Putrescine + Urea  (cytosol)
   Genes: EC042_3146

7. Putrescine Transaminase, EC 2.6.1.29, 2.6.1.82
   2-Oxoglutarate + Putrescine -> 4-Aminobutanal + L-Glutamate  (cytosol)
   Genes: EC042_3366

8. Aminobutyraldehyde dehydrogenase, EC 1.2.1.-, 1.2.1.19, 1.2.1.3
   4-Aminobutanal + H2O + NAD+ -> 4-Aminobutanoate + 2 H+ + NADH  (cytosol)
   Genes: EC042_1572

9. 4-aminobutyrate transaminase, EC 2.6.1.19
   4-Aminobutanoate + 2-Oxoglutarate -> L-Glutamate + Succinic semialdehyde  (cytosol)
   Genes: EC042_2859 or EC042_1430

10. N-acetylglutamate synthase, EC 2.3.1.1
   Acetyl-CoA + L-Glutamate -> N-Acetyl-L-glutamate + CoA + H+  (cytosol)
   Genes: EC042_3014

11. acetylglutamate kinase, EC 2.7.2.8
   N-Acetyl-L-glutamate + ATP -> N-Acetyl-L-glutamyl 5-phosphate + ADP  (cytosol)
   Genes: EC042_4334

12. N-acetyl-g-glutamyl-phosphate reductase, EC 1.2.1.38
   N-Acetyl-L-glutamate 5-semialdehyde + NADP+ + Phosphate <-> N-Acetyl-L-glutamyl 5-phosphate + H+ + NADPH  (cytosol)
   Genes: EC042_4333

13. acetylornithine transaminase, EC 2.6.1.11
   N2-Acetyl-L-ornithine + 2-Oxoglutarate <-> N-Acetyl-L-glutamate 5-semialdehyde + L-Glutamate  (cytosol)
   Genes: EC042_1913 or EC042_3622

14. N-acetylornithine deacetylase
   N-Acetyl-L-glutamate 5-semialdehyde + H2O -> Acetate + L-Glutamate 5-semialdehyde  (cytosol)
   Genes: EC042_4332

15. L-glutamate 5-semialdehyde dehydratase (spontaneous)
   L-Glutamate 5-semialdehyde -> 1-Pyrroline-5-carboxylate + H2O + H+  (cytosol)
   Genes: none (spontaneous)

16. 1-pyrroline-5-carboxylate dehydrogenase, EC 1.2.1.88, 1.5.1.12
   1-Pyrroline-5-carboxylate + 2 H2O + NAD+ -> L-Glutamate + H+ + NADH  (cytosol)
   Genes: EC042_1089

17. glutamate 5-kinase, EC 2.7.2.11
   ATP + L-Glutamate -> ADP + L-Glutamate 5-phosphate  (cytosol)
   Genes: EC042_0303

18. glutamate-5-semialdehyde dehydrogenase, EC 1.2.1.41
   L-Glutamate 5-phosphate + H+ + NADPH -> L-Glutamate 5-semialdehyde + NADP+ + Phosphate  (cytosol)
   Genes: EC042_0304

19. 2 keto 4 methylthiobutyrate transamination, EC 2.6.1.5, 2.6.1.57
   2-keto-4-methylthiobutyrate + L-Glutamate -> 2-Oxoglutarate + L-Methionine  (cytosol)
   Genes: EC042_4422

20. Succinylornithine transaminase, EC 2.6.1.81
   2-Oxoglutarate + N2-Succinyl-L-ornithine -> L-Glutamate + N2-Succinyl-L-glutamate 5-semialdehyde  (cytosol)
   Genes: EC042_1913

21. Succinylglutamic semialdehyde dehydrogenase, EC 1.2.1.71
   H2O + NAD+ + N2-Succinyl-L-glutamate 5-semialdehyde -> 2 H+ + NADH + N2-Succinyl-L-glutamate  (cytosol)
   Genes: EC042_1911

22. Succinylglutamate desuccinylase, EC 3.5.1.96
   H2O + N2-Succinyl-L-glutamate -> L-Glutamate + Succinate  (cytosol)
   Genes: EC042_1909

23. pyrroline-5-carboxylate reductase, EC 1.5.1.2
   1-Pyrroline-5-carboxylate + 2 H+ + NADPH -> NADP+ + L-Proline  (cytosol)
   Genes: EC042_0419

24. Proline dehydrogenase, EC 1.5.-.-, 1.5.99.8
   FAD + L-Proline -> 1-Pyrroline-5-carboxylate + FADH2 + H+  (cytosol)
   Genes: EC042_1089

25. gamma-hydroxybutyrate dehydrogenase (NADH), EC 1.1.1.61
   H+ + NADH + Succinic semialdehyde <-> gamma-hydroxybutyrate + NAD+  (cytosol)
   Genes: EC042_4256

26. succinate-semialdehyde dehydrogenase (NAD), EC 1.2.1.16, 1.2.1.24
   H2O + NAD+ + Succinic semialdehyde -> 2 H+ + NADH + Succinate  (cytosol)
   Genes: EC042_1658

27. succinate-semialdehyde dehydrogenase (NADP), EC 1.2.1.16, 1.2.1.79
   H2O + NADP+ + Succinic semialdehyde -> 2 H+ + NADPH + Succinate  (cytosol)
   Genes: EC042_2858 or EC042_1658

28. spermidine synthase, EC 2.5.1.16
   S-Adenosylmethioninamine + Putrescine -> 5-Methylthioadenosine + H+ + Spermidine  (cytosol)
   Genes: EC042_0120

29. methylthioadenosine nucleosidase, EC 3.2.2.16, 3.2.2.9
   5-Methylthioadenosine + H2O -> 5-Methylthio-D-ribose + Adenine  (cytosol)
   Genes: EC042_0159

30. Glutathionylspermidine synthetase, EC 6.3.1.8, 6.3.1.9
   ATP + Reduced glutathione + Spermidine -> ADP + Glutathionylspermidine + H+ + Phosphate  (cytosol)
   Genes: EC042_3278

31. Glutathionylspermidine amidase, EC 3.5.1.-, 3.5.1.78
   Glutathionylspermidine + H2O -> Reduced glutathione + Spermidine  (cytosol)
   Genes: EC042_3278

32. Spermidine acetyltransferase, EC 2.3.1.57
   Acetyl-CoA + Spermidine -> N1-Acetylspermidine + CoA + H+  (cytosol)
   Genes: EC042_1731

33. Spermidine acetyltransferase (N8), EC 2.3.1.57, 2.6.1.29
   Acetyl-CoA + Spermidine -> CoA + H+ + N8-Acetylspermidine  (cytosol)
   Genes: EC042_1731

34. Arginine succinyltransferase, EC 2.3.1.109
   L-Arginine + Succinyl-CoA -> CoA + H+ + N2-Succinyl-L-arginine  (cytosol)
   Genes: EC042_1912

35. Succinylarginine dihydrolase, EC 3.5.3.23
   2 H2O + 2 H+ + N2-Succinyl-L-arginine -> CO2 + 2 Ammonium + N2-Succinyl-L-ornithine  (cytosol)
   Genes: EC042_1910

36. Ornithine Decarboxylase, EC 4.1.1.17
   H+ + Ornithine -> CO2 + Putrescine  (cytosol)
   Genes: EC042_3172

37. adenosylmethionine decarboxylase, EC 4.1.1.50
   S-Adenosyl-L-methionine + H+ -> S-Adenosylmethioninamine + CO2  (cytosol)
   Genes: EC042_0119

38. aminopropylcadaverine synthase, EC 2.5.1, 2.5.1.16
   1,5-Diaminopentane + S-Adenosylmethioninamine -> 5-Methylthioadenosine + H+ + N-3-aminopropyl-1,5-diaminopentane  (cytosol)
   Genes: EC042_0120

39. aminopeptidase (pro-gly)
   H2O + L-Prolinylglycine -> Glycine + L-Proline  (cytosol)
   Genes: EC042_4735 or EC042_0298 or EC042_2727 or EC042_1023

40. arginine decarboxylase, EC 4.1.1.19
   L-Arginine + H+ -> Agmatine + CO2  (periplasm)
   Genes: EC042_3147

41. carbamoyl-phosphate synthase (glutamine-hydrolysing), EC 6.3.5.5
   2 ATP + L-Glutamine + H2O + Bicarbonate -> 2 ADP + Carbamoyl phosphate + L-Glutamate + 2 H+ + Phosphate  (cytosol)
   Genes: EC042_0034 and EC042_0035

Genes: EC042_2859, EC042_1430, EC042_1572, EC042_4334, EC042_3014, EC042_4332, EC042_1913, EC042_3622, EC042_0119, EC042_3146, EC042_4333, EC042_4735, EC042_0298, EC042_2727, EC042_1023, EC042_0120, EC042_4483, EC042_3147, EC042_4335, EC042_3463, EC042_1912, EC042_0034, EC042_0035, EC042_0304, EC042_4256, EC042_0303, EC042_3278, EC042_0159, EC042_4729, EC042_3172, EC042_1089, EC042_0419, EC042_3366, EC042_1910, EC042_1909, EC042_1911, EC042_1731, EC042_1658, EC042_2858, EC042_4422

Subsystem: Arginine and proline metabolism